Pyruvate metabolism in Lactiplantibacillus plantarum
Subsystem of Lactobacillus plantarum strain KP (Tjmoutinho/Lactobacillus), a genome-scale metabolic model of Lactiplantibacillus plantarum. It holds 9 reactions and 20 genes.
The model file names no subsystems; reactions are grouped by the subsystem or pathway that their identifiers have in BiGG, VMH, KEGG or MetaCyc, so a group may be only a fragment of its pathway.

- 2 Cytochrome c3+ + D-Lactate <=> Pyruvate + 2 H+ + 2 Cytochrome c2+ in the cytosol. (R)-Lactate:ferricytochrome-c 2-oxidoreductase (EC 1.1.2.4), encoded by 1590_._287_._peg_._2214 or 1590_._287_._peg_._3318.
- O2 + Phosphate + Pyruvate + H+ => CO2 + H2O2 + Acetylphosphate in the cytosol. Pyruvate:oxygen 2-oxidoreductase (phosphorylating) (EC 1.2.3.3), encoded by 1590_._287_._peg_._1607 or 1590_._287_._peg_._3336 or 1590_._287_._peg_._3338 or 1590_._287_._peg_._805 or 1590_._287_._peg_._807.
- H2O + ATP + Pyruvate => Phosphate + AMP + Phosphoenolpyruvate + 3 H+ in the cytosol. ATP:pyruvate,water phosphotransferase (EC 2.7.9.2), encoded by 1590_._287_._peg_._2327.
- NAD + D-Lactate <=> NADH + Pyruvate + H+ in the cytosol. (R)-Lactate:NAD+ oxidoreductase (EC 1.1.1.28), encoded by (1590_._287_._peg_._2214 or 1590_._287_._peg_._3318) or (1590_._287_._peg_._2214 or 1590_._287_._peg_._3318).
- 2 Cytochrome c3+ + L-Lactate <=> Pyruvate + 2 H+ + 2 Cytochrome c2+ in the cytosol. (S)-Lactate:ferricytochrome-c 2-oxidoreductase (EC 1.1.2.3), encoded by 1590_._287_._peg_._1953 or 1590_._287_._peg_._226 or 1590_._287_._peg_._2930 or 1590_._287_._peg_._3123 or 1590_._287_._peg_._380.
- Acetyl-CoA + Formate <=> CoA + Pyruvate in the cytosol. Acetyl-CoA:formate C-acetyltransferase (EC 2.3.1.54), encoded by (1590_._287_._peg_._1016 or 1590_._287_._peg_._1630) or (1590_._287_._peg_._1015 or 1590_._287_._peg_._1632).
- Oxaloacetate + H+ => CO2 + Pyruvate in the cytosol. oxaloacetate carboxy-lyase (pyruvate-forming) (EC 1.1.1.38, 1.1.1.40, 4.1.1.112), encoded by 1590_._287_._peg_._2565.
- NAD + L-Malate => NADH + CO2 + Pyruvate in the cytosol. (S)-malate:NAD+ oxidoreductase (decarboxylating) (EC 1.1.1.38, 1.1.1.39), encoded by 1590_._287_._peg_._3108.
- NADP + L-Malate => NADPH + CO2 + Pyruvate in the cytosol. (S)-Malate:NADP+ oxidoreductase(oxaloacetate-decarboxylating) (EC 1.1.1.40), encoded by 1590_._287_._peg_._3120.

Genes: 1590_._287_._peg_._1607, 1590_._287_._peg_._3336, 1590_._287_._peg_._3338, 1590_._287_._peg_._805, 1590_._287_._peg_._807, 1590_._287_._peg_._2214, 1590_._287_._peg_._3318, 1590_._287_._peg_._2327, 1590_._287_._peg_._2565, 1590_._287_._peg_._1953, 1590_._287_._peg_._226, 1590_._287_._peg_._2930, 1590_._287_._peg_._3123, 1590_._287_._peg_._380, 1590_._287_._peg_._3108, 1590_._287_._peg_._3120, 1590_._287_._peg_._1016, 1590_._287_._peg_._1630, 1590_._287_._peg_._1015, 1590_._287_._peg_._1632